One subsystem of 818.23 (emmamglass/PATHGENN), a genome-scale metabolic model of Bacteroides thetaiotaomicron: 8 reactions and 33 genes.
The model file names no subsystems; reactions are grouped by the subsystem or pathway that their identifiers have in BiGG, VMH, KEGG or MetaCyc, so a group may be only a fragment of its pathway.
The model names genes by KEGG entries, such as btho:Btheta7330_01031. These are probably homologs, not this organism's own genes.

- Glucose-1-phosphate + TTP ⇌ dTDPglucose + PPi in the cytosol. Dttp:Alpha-D-Glucose-1-Phosphate Thymidylyltransferase (EC 2.7.7.24), encoded by btho:Btheta7330_01031 or btho:Btheta7330_01880 or btho:Btheta7330_02899 or xyl:ET495_09035.
- dTDPglucose → H2O + dTDP-4-oxo-6-deoxy-D-glucose in the cytosol. Dtdp-Glucose 4,6-Dehydratase (EC 4.2.1.46), encoded by bth:BT_0466 or bth:BT_2016.
- dTDP-4-oxo-6-deoxy-D-glucose ⇌ dTDP-4-oxo-L-rhamnose in the cytosol. dTDP-4-dehydro-6-deoxy-D-glucose 3,5-epimerase (EC 5.1.3.13), encoded by btho:Btheta7330_02898 or btho:Btheta7330_01881 or mez:Mtc_0190 or btho:Btheta7330_02453.
- NADPH + H+ + dTDP-4-oxo-L-rhamnose ⇌ dTDP-rhamnose + NADP in the cytosol. Dtdp-4-Dehydrorhamnose Reductase (EC 1.1.1.133), encoded by bth:BT_0725 or btho:Btheta7330_01877 or btho:Btheta7330_02897 or bth:BT_1730.
- ATP + D-Glucose ⇌ ADP + H+ + D-glucose-6-phosphate in the cytosol. Hexokinase (EC 2.7.1.1, 2.7.1.2), encoded by amt:Amet_4121 or bth:BT_2430 or drc:G0Q07_06630 or btho:Btheta7330_03338 or bth:BT_2493 or bth:BT_3600 or myl:C3E77_01360.
- 6-O-phosphonato-alpha-D-glucopyranose → Inositol 3-phosphate in the cytosol. 1D-myo-inositol-3-phosphate lyase (isomerizing) (EC 5.5.1.4), encoded by btho:Btheta7330_01688.
- H2O + Inositol 3-phosphate → Phosphate + L-Inositol in the cytosol. Myo-Inositol-1(Or 4)-Monophosphatase (EC 3.1.3.25), encoded by btho:Btheta7330_00271.
- L-Inositol + NAD ⇌ 2-Inosose + NADH + H+ in the cytosol. myo-Inositol:NAD+ 2-oxidoreductase (EC 1.1.1.18), encoded by pbt:ING2E5B_2152 or gim:F1728_28710 or otm:OSB_08080 or sus:Acid_4014 or saci:Sinac_5086 or pdi:BDI_1154 or plh:VT85_08435 or abae:CL176_02685 or gim:F1728_21700 or sphz:E3D81_13750.

Genes: pbt:ING2E5B_2152, gim:F1728_28710, otm:OSB_08080, sus:Acid_4014, saci:Sinac_5086, pdi:BDI_1154, plh:VT85_08435, abae:CL176_02685, gim:F1728_21700, sphz:E3D81_13750, btho:Btheta7330_02898, btho:Btheta7330_01881, mez:Mtc_0190, btho:Btheta7330_02453, btho:Btheta7330_01031, btho:Btheta7330_01880, btho:Btheta7330_02899, xyl:ET495_09035, bth:BT_0725, btho:Btheta7330_01877, btho:Btheta7330_02897, bth:BT_1730, bth:BT_0466, bth:BT_2016, amt:Amet_4121, bth:BT_2430, drc:G0Q07_06630, btho:Btheta7330_03338, bth:BT_2493, bth:BT_3600, myl:C3E77_01360, btho:Btheta7330_01688, btho:Btheta7330_00271

Subsystem: Streptomycin biosynthesis